Phospholipid Biosynthesis CL(14:1(11Z)/18:1(11Z)/18:1(9Z)/22:1(9Z)) (PW759540)

Organism: Escherichia coli
Category: Metabolic

Description:
Phospholipids are membrane components in E. coli. The major phospholipids of E. coli are phosphatidylethanolamine, phosphatidylglycerol and cardiolipin. All phospholipids contain sn-glycerol-3-phosphate esterified with fatty acids at the sn-1 and sn-2 positions. The reaction starts from a glycerone phosphate (dihydroxyacetone phosphate) produced in glycolysis. The glycerone phosphate is transformed to a sn-glycerol 3-phosphate (glycerol 3 phosphate) by NADPH driven glycerol-3-phosphate dehydrogenase. Sn-glycerol 3-phosphate is transformed to a 1-acyl-sn-glycerol 3-phosphate(1-oleyl-2-lyso-phosphatidate , 1-palmitoylglycerol 3-phosphate , 1-stearoyl-sn-glycerol 3-phosphate). This can be achieve by a sn-glycerol-3-phosphate 1-0-acyltransferase that interacts either with a long-chain acyl-CoA or with an acyl-[acp]. The 1-acyl-sn-glycerol 3-phosphate is transformed into a 1,2-diacyl-sn-glycerol 3-phosphate through a 1-acylglycerol-3-phosphate O-acyltransferase. This compound is then converted into a CPD-diacylglycerol through a CTP (phosphatidate cytididyltransferase. CPD-diacylglycerol can be transformed either to a L-1-phosphatidylserine or a L-1-phosphatidylglycerol-phosphate through a phosphatidylserine synthase or a phosphatidylglycerophosphate synthase respectively. The L-1-phosphatidylserine transforms into L-1-phosphatidylethanolamine through a phosphatidylserine decarboxylase, o the other hand L-1-phosphatidylglycerol-phosphate gets transformed into a L-1-phosphatidyl-glycerol through a phosphatidylglycerophosphatase. These 2 products combines produce a cardiolipin and a ethanolamine. The L-1 phosphatidyl-glycerol can also interact with cardiolipin synthase resulting in a glycerol and a cardiolipin.

References:
PMID 26443744